One subsystem of SRR9220657.asm1 (Gibbons-Lab/2021_microbiome_course_data), a genome-scale metabolic model of an organism or community that the file does not name: 3 reactions and 2 genes.
The model file names no subsystems; reactions are grouped by the subsystem or pathway that their identifiers have in BiGG, VMH, KEGG or MetaCyc, so a group may be only a fragment of its pathway.

- L-Aspartate + NAD+ => 2 H+ + Iminoaspartate + NADH in the cytosol. L-aspartate oxidase (EC 1.4.1.21), encoded by k141_0_126. Rhea 42440, 42441; KEGG R07410; MetaNetX MNXR96089.
- L-Aspartate + NADP+ => 2 H+ + Iminoaspartate + NADPH in the cytosol. L-aspartate oxidase (EC 1.4.1.21), encoded by k141_0_126. Rhea 42444, 42445; KEGG R07407; MetaNetX MNXR96090.
- H+ + Nicotinate + 5-Phospho-alpha-D-ribose 1-diphosphate <=> Nicotinate D-ribonucleotide + Diphosphate in the cytosol. NAPRTase (rev) (EC 2.4.2.11), encoded by k141_189_133. Rhea 13393, 13394; MetaNetX MNXR101910.

Genes: k141_0_126, k141_189_133

Subsystem: Nicotinate and nicotinamide metabolism